Cardiolipin Biosynthesis CL(10:0/21:0/21:0/i-21:0) (PW180746)

Organism: Homo sapiens
Category: Metabolic

Summary
Cardiolipin (CL) is an important component of the inner mitochondrial membrane where it constitutes about 20% of the total lipid composition. It is essential for the optimal function of numerous enzymes that are involved in mitochondrial energy metabolism (Wikipedia). Cardiolipin biosynthesis occurs mainly in the mitochondria, but there also exists an alternative synthesis route for CDP-diacylglycerol that takes place in the endoplasmic reticulum. This second route may supplement this pathway. All membrane-localized enzymes are coloured dark green in the image. First, dihydroxyacetone phosphate (or glycerone phosphate) from glycolysis is used by the cytosolic enzyme glycerol-3-phosphate dehydrogenase [NAD(+)] to synthesize sn-glycerol 3-phosphate. Second, the mitochondrial outer membrane enzyme glycerol-3-phosphate acyltransferase esterifies an acyl-group to the sn-1 position of sn-glycerol 3-phosphate to form 1-acyl-sn-glycerol 3-phosphate (lysophosphatidic acid or LPA). Third, the enzyme 1-acyl-sn-glycerol-3-phosphate acyltransferase converts LPA into phosphatidic acid (PA or 1,2-diacyl-sn-glycerol 3-phosphate) by esterifying an acyl-group to the sn-2 position of the glycerol backbone. PA is then transferred to the inner mitochondrial membrane to continue cardiolipin synthesis. Fourth, magnesium-dependent phosphatidate cytidylyltransferase catalyzes the conversion of PA into CDP-diacylglycerol. Fifth, CDP-diacylglycerol--glycerol-3-phosphate 3-phosphatidyltransferase synthesizes phosphatidylglycerophosphate (PGP). Sixth, phosphatidylglycerophosphatase and protein-tyrosine phosphatase dephosphorylates PGP to form phosphatidylglycerol (PG). Last, cardiolipin synthase catalyzes the synthesis of cardiolipin by transferring a phosphatidyl group from a second CDP-diacylglycerol to PG. It requires a divalent metal cation cofactor.

Reactions among these elements
1. Dihydroxyacetone phosphate + NADH => Glycerol 3-phosphate + NAD; catalysed by Glycerol-3-phosphate dehydrogenase [NAD(+)], cytoplasmic (GPD1)
2. Decanoyl-CoA + Glycerol 3-phosphate => Coenzyme A + LysoPA(10:0/0:0); catalysed by Glycerol-3-phosphate acyltransferase (GPAM), glycerol-3-phosphate acyltransferase
3. LysoPA(10:0/0:0) + Heneicosanoyl-CoA => Coenzyme A + PA(10:0/21:0); catalysed by 1-Acyl-sn-glycerol-3-phosphate acyltransferase epsilon

Proteins
Glycerol-3-phosphate dehydrogenase [NAD(+)], cytoplasmic (GPD1, P21695); 1-Acyl-sn-glycerol-3-phosphate acyltransferase epsilon (AGPAT5, Q9NUQ2); Phosphatidate cytidylyltransferase 2 (CDS2, O95674); CDP-diacylglycerol--glycerol-3-phosphate 3-phosphatidyltransferase, mitochondrial (PGS1, Q32NB8); Phosphatidylglycerophosphatase and protein-tyrosine phosphatase 1 (PTPMT1, Q8WUK0); Glycerol-3-phosphate acyltransferase

Genes in the diagram
GPAM

Metabolites
Coenzyme A; Cytidine monophosphate; Cytidine triphosphate; Decanoyl-CoA; Dihydroxyacetone phosphate; Glycerol 3-phosphate; Heneicosanoyl-CoA; Hydrogen Ion; LysoPA(10:0/0:0); NAD; NADH; PA(10:0/21:0); PG(16:0/16:0); Phosphate; Pyrophosphate; Water

References
PMID 16678169, PMID 21173190, PMID 22409430, PMID 16460752